Glycerolipid metabolism in Belliella baltica (strain DSM 15883 / CIP 108006 / LMG 21964 / BA134)
Subsystem of Path2Models BMID000000142667, a genome-scale metabolic model of Belliella baltica (strain DSM 15883 / CIP 108006 / LMG 21964 / BA134). It holds 5 reactions and 6 genes.
The model assigns no subsystems; reactions are grouped by the KEGG pathway of their KEGG reaction, so a group may be only a fragment of its pathway. Arrows are two-way because the pipeline did not curate directions.

- H(+) + 3-phospho-D-glycerate + ADP <=> D-glycerate + ATP in the intracellular. ATP:(R)-glycerate 3-phosphotransferase (EC 2.7.1.31), encoded by Belba_2627.
- a 1,2-diacylglycerol-3-phosphate + CoA <=> 1-acyl-sn-glycerol 3-phosphate + acyl-CoA in the intracellular. acyl-CoA:1-acyl-sn-glycerol-3-phosphate 2-O-acyltransferase (EC 2.3.1.51), encoded by Belba_2428 or Belba_3808.
- CoA + 1-acyl-sn-glycerol 3-phosphate <=> acyl-CoA + sn-glycerol 3-phosphate(2-) in the intracellular. acyl-CoA:sn-glycerol-3-phosphate 1-O-acyltransferase (EC 2.3.1.15), encoded by Belba_1631.
- H(+) + sn-glycerol 3-phosphate(2-) + ADP <=> ATP + alditol in the intracellular. ATP:glycerol 3-phosphotransferase (EC 2.7.1.30), encoded by Belba_1681 or Belba_2478.
- H2O + sn-glycerol 3-phosphate(2-) <=> alditol + phosphate in the intracellular. sn-glycerol-3-phosphate phosphohydrolase (EC 3.1.3.21), encoded by Belba_1681 or Belba_2478.